output (mishakula-group/BioEMMA_article): CDP-6-deoxy-D-gulose biosynthesis
Organism: an organism or community that the file does not name
5 reactions and 3 genes.

- Glucose-1-phosphate ⇌ D-glucose-6-phosphate in the cytosol. alpha-D-Glucose 1-phosphate 1,6-phosphomutase (EC 5.4.2.2), encoded by BJKHBEAE_03280 or BJKHBEAE_03732.
- Ribose 1-phosphate ⇌ ribose-5-phosphate in the cytosol. D-Ribose 1,5-phosphomutase (EC 5.4.2.2), encoded by BJKHBEAE_02290 or BJKHBEAE_03280 or BJKHBEAE_03732.
- alpha-D-Hexose 1-phosphate ⇌ alpha-D-Hexose 6-phosphate in the cytosol. alpha-D-Hexose 1-phosphate 1,6-phosphomutase (EC 5.4.2.2), encoded by BJKHBEAE_03280 or BJKHBEAE_03732.
- Glucose-1-phosphate ⇌ beta-D-Glucose 6-phosphate in the cytosol. alpha-D-glucose 1,6-phosphomutase (EC 5.4.2.2), encoded by BJKHBEAE_03280 or BJKHBEAE_03732.
- Ribose 1-phosphate ⇌ alpha-D-Ribose 5-phosphate in the cytosol. D-Ribose 1,5-phosphomutase (EC 5.4.2.2), encoded by BJKHBEAE_02290 or BJKHBEAE_03280 or BJKHBEAE_03732.

Genes: BJKHBEAE_03280, BJKHBEAE_03732, BJKHBEAE_02290